Pathway: Fatty acid metabolism - Tardiphaga robiniae
KEGG pathway trb01212
Organism: Tardiphaga robiniae (Prokaryotes > Bacteria > Alphaproteobacteria > Tardiphaga)
Genes are placed on KEGG's reference pathway by orthology. The organism may not use every step.
Class: Pathway map

Fatty acid biosynthesis, elongation (module M00083, complete in this genome):
1. Acetyl-[acyl-carrier protein] + Malonyl-[acyl-carrier protein] => Acetoacetyl-[acp]. Acetyl-[acyl-carrier protein] + Malonyl-[acyl-carrier protein] <=> Acetoacetyl-[acp] + CO2 + Acyl-carrier protein (R04355, EC 2.3.1.179, 2.3.1.41). Catalysed by 3-oxoacyl-[acyl-carrier-protein] synthase I: fabB (HB776_23480); 3-oxoacyl-[acyl-carrier-protein] synthase II: HB776_05110, HB776_05115, fabF (HB776_06030), fabF (HB776_10315).
2. Acetoacetyl-[acp] => (3R)-3-Hydroxybutanoyl-[acyl-carrier protein]. (3R)-3-Hydroxybutanoyl-[acyl-carrier protein] + NADP+ <=> Acetoacetyl-[acp] + NADPH + H+ (R04533, EC 1.1.1.100). Catalysed by 3-oxoacyl-[acyl-carrier protein] reductase: HB776_07940, fabG (HB776_10325), HB776_13100, HB776_20225, HB776_20230, HB776_20500, HB776_20765, HB776_21655, HB776_25950.
3. (3R)-3-Hydroxybutanoyl-[acyl-carrier protein] => But-2-enoyl-[acyl-carrier protein]. (3R)-3-Hydroxybutanoyl-[acyl-carrier protein] <=> But-2-enoyl-[acyl-carrier protein] + H2O (R04428, EC 4.2.1.59). Catalysed by 3-hydroxyacyl-[acyl-carrier protein] dehydratase / trans-2-decenoyl-[acyl-carrier protein] isomerase: fabA (HB776_23475); 3-hydroxyacyl-[acyl-carrier-protein] dehydratase: HB776_05120, fabZ (HB776_06585).
4. But-2-enoyl-[acyl-carrier protein] => Butyryl-[acp]. Butyryl-[acp] + NAD+ <=> But-2-enoyl-[acyl-carrier protein] + NADH + H+ (R04429, EC 1.3.1.9). Catalysed by enoyl-[acyl-carrier protein] reductase I: fabI (HB776_16220), fabI (HB776_23485). Alternatively: Butyryl-[acp] + NADP+ <=> But-2-enoyl-[acyl-carrier protein] + NADPH + H+ (R04430, EC 1.3.1.10). Catalysed by enoyl-[acyl-carrier protein] reductase I: fabI.
5. Butyryl-[acp] + Malonyl-[acyl-carrier protein] => 3-Oxohexanoyl-[acp]. Butyryl-[acp] + Malonyl-[acyl-carrier protein] <=> 3-Oxohexanoyl-[acp] + CO2 + Acyl-carrier protein (R04952, EC 2.3.1.179, 2.3.1.41). Catalysed by 3-oxoacyl-[acyl-carrier-protein] synthase I: fabB; 3-oxoacyl-[acyl-carrier-protein] synthase II: HB776_05110, HB776_05115, fabF.
6. 3-Oxohexanoyl-[acp] => (3R)-3-Hydroxyhexanoyl-[acyl-carrier protein]. (3R)-3-Hydroxyhexanoyl-[acyl-carrier protein] + NADP+ <=> 3-Oxohexanoyl-[acp] + NADPH + H+ (R04953, EC 1.1.1.100). Catalysed by 3-oxoacyl-[acyl-carrier protein] reductase: HB776_07940, fabG, HB776_13100, HB776_20225, HB776_20230, HB776_20500, HB776_20765, HB776_21655, HB776_25950.
7. (3R)-3-Hydroxyhexanoyl-[acyl-carrier protein] => trans-Hex-2-enoyl-[acp]. (3R)-3-Hydroxyhexanoyl-[acyl-carrier protein] <=> trans-Hex-2-enoyl-[acp] + H2O (R04954, EC 4.2.1.59). Catalysed by 3-hydroxyacyl-[acyl-carrier protein] dehydratase / trans-2-decenoyl-[acyl-carrier protein] isomerase: fabA; 3-hydroxyacyl-[acyl-carrier-protein] dehydratase: HB776_05120, fabZ.
8. trans-Hex-2-enoyl-[acp] => Hexanoyl-[acp]. Hexanoyl-[acp] + NAD+ <=> trans-Hex-2-enoyl-[acp] + NADH + H+ (R04955, EC 1.3.1.9). Catalysed by enoyl-[acyl-carrier protein] reductase I: fabI. Alternatively: Hexanoyl-[acp] + NADP+ <=> trans-Hex-2-enoyl-[acp] + NADPH + H+ (R04956, EC 1.3.1.10). Catalysed by enoyl-[acyl-carrier protein] reductase I: fabI.
9. Hexanoyl-[acp] + Malonyl-[acyl-carrier protein] => 3-Oxooctanoyl-[acp]. Hexanoyl-[acp] + Malonyl-[acyl-carrier protein] <=> 3-Oxooctanoyl-[acp] + CO2 + Acyl-carrier protein (R04957, EC 2.3.1.179, 2.3.1.41). Catalysed by 3-oxoacyl-[acyl-carrier-protein] synthase I: fabB; 3-oxoacyl-[acyl-carrier-protein] synthase II: HB776_05110, HB776_05115, fabF.
10. 3-Oxooctanoyl-[acp] => (3R)-3-Hydroxyoctanoyl-[acyl-carrier protein]. (3R)-3-Hydroxyoctanoyl-[acyl-carrier protein] + NADP+ <=> 3-Oxooctanoyl-[acp] + NADPH + H+ (R04536, EC 1.1.1.100). Catalysed by 3-oxoacyl-[acyl-carrier protein] reductase: HB776_07940, fabG, HB776_13100, HB776_20225, HB776_20230, HB776_20500, HB776_20765, HB776_21655, HB776_25950.
11. (3R)-3-Hydroxyoctanoyl-[acyl-carrier protein] => trans-Oct-2-enoyl-[acp]. (3R)-3-Hydroxyoctanoyl-[acyl-carrier protein] <=> trans-Oct-2-enoyl-[acp] + H2O (R04537, EC 4.2.1.59). Catalysed by 3-hydroxyacyl-[acyl-carrier protein] dehydratase / trans-2-decenoyl-[acyl-carrier protein] isomerase: fabA; 3-hydroxyacyl-[acyl-carrier-protein] dehydratase: HB776_05120, fabZ.
12. trans-Oct-2-enoyl-[acp] => Octanoyl-[acp]. Octanoyl-[acp] + NAD+ <=> trans-Oct-2-enoyl-[acp] + NADH + H+ (R04958, EC 1.3.1.9). Catalysed by enoyl-[acyl-carrier protein] reductase I: fabI. Alternatively: Octanoyl-[acp] + NADP+ <=> trans-Oct-2-enoyl-[acp] + NADPH + H+ (R04959, EC 1.3.1.10). Catalysed by enoyl-[acyl-carrier protein] reductase I: fabI.
13. Octanoyl-[acp] + Malonyl-[acyl-carrier protein] => 3-Oxodecanoyl-[acp]. Octanoyl-[acp] + Malonyl-[acyl-carrier protein] <=> 3-Oxodecanoyl-[acp] + CO2 + Acyl-carrier protein (R04960, EC 2.3.1.179, 2.3.1.41). Catalysed by 3-oxoacyl-[acyl-carrier-protein] synthase I: fabB; 3-oxoacyl-[acyl-carrier-protein] synthase II: HB776_05110, HB776_05115, fabF.
14. 3-Oxodecanoyl-[acp] => (3R)-3-Hydroxydecanoyl-[acyl-carrier protein]. (3R)-3-Hydroxydecanoyl-[acyl-carrier protein] + NADP+ <=> 3-Oxodecanoyl-[acp] + NADPH (R04534, EC 1.1.1.100). Catalysed by 3-oxoacyl-[acyl-carrier protein] reductase: HB776_07940, fabG, HB776_13100, HB776_20225, HB776_20230, HB776_20500, HB776_20765, HB776_21655, HB776_25950.
15. (3R)-3-Hydroxydecanoyl-[acyl-carrier protein] => trans-Dec-2-enoyl-[acp]. (3R)-3-Hydroxydecanoyl-[acyl-carrier protein] <=> trans-Dec-2-enoyl-[acp] + H2O (R04535, EC 4.2.1.59). Catalysed by 3-hydroxyacyl-[acyl-carrier protein] dehydratase / trans-2-decenoyl-[acyl-carrier protein] isomerase: fabA; 3-hydroxyacyl-[acyl-carrier-protein] dehydratase: HB776_05120, fabZ.
16. trans-Dec-2-enoyl-[acp] => Decanoyl-[acp]. Decanoyl-[acp] + NAD+ <=> trans-Dec-2-enoyl-[acp] + NADH + H+ (R04961, EC 1.3.1.9). Catalysed by enoyl-[acyl-carrier protein] reductase I: fabI. Alternatively: Decanoyl-[acp] + NADP+ <=> trans-Dec-2-enoyl-[acp] + NADPH + H+ (R04962, EC 1.3.1.10). Catalysed by enoyl-[acyl-carrier protein] reductase I: fabI.
17. Decanoyl-[acp] + Malonyl-[acyl-carrier protein] => 3-Oxododecanoyl-[acp]. Decanoyl-[acp] + Malonyl-[acyl-carrier protein] <=> 3-Oxododecanoyl-[acp] + CO2 + Acyl-carrier protein (R04963, EC 2.3.1.179, 2.3.1.41). Catalysed by 3-oxoacyl-[acyl-carrier-protein] synthase I: fabB; 3-oxoacyl-[acyl-carrier-protein] synthase II: HB776_05110, HB776_05115, fabF.
18. 3-Oxododecanoyl-[acp] => (3R)-3-Hydroxydodecanoyl-[acyl-carrier protein]. (3R)-3-Hydroxydodecanoyl-[acyl-carrier protein] + NADP+ <=> 3-Oxododecanoyl-[acp] + NADPH + H+ (R04964, EC 1.1.1.100). Catalysed by 3-oxoacyl-[acyl-carrier protein] reductase: HB776_07940, fabG, HB776_13100, HB776_20225, HB776_20230, HB776_20500, HB776_20765, HB776_21655, HB776_25950.
19. (3R)-3-Hydroxydodecanoyl-[acyl-carrier protein] => trans-Dodec-2-enoyl-[acp]. (3R)-3-Hydroxydodecanoyl-[acyl-carrier protein] <=> trans-Dodec-2-enoyl-[acp] + H2O (R04965, EC 4.2.1.59). Catalysed by 3-hydroxyacyl-[acyl-carrier protein] dehydratase / trans-2-decenoyl-[acyl-carrier protein] isomerase: fabA; 3-hydroxyacyl-[acyl-carrier-protein] dehydratase: HB776_05120, fabZ.
20. trans-Dodec-2-enoyl-[acp] => Dodecanoyl-[acyl-carrier protein]. Dodecanoyl-[acyl-carrier protein] + NAD+ <=> trans-Dodec-2-enoyl-[acp] + NADH + H+ (R04724, EC 1.3.1.9). Catalysed by enoyl-[acyl-carrier protein] reductase I: fabI. Alternatively: Dodecanoyl-[acyl-carrier protein] + NADP+ <=> trans-Dodec-2-enoyl-[acp] + NADPH + H+ (R04725, EC 1.3.1.10). Catalysed by enoyl-[acyl-carrier protein] reductase I: fabI.
21. Dodecanoyl-[acyl-carrier protein] + Malonyl-[acyl-carrier protein] => 3-Oxotetradecanoyl-[acp]. Dodecanoyl-[acyl-carrier protein] + Malonyl-[acyl-carrier protein] <=> 3-Oxotetradecanoyl-[acp] + CO2 + Acyl-carrier protein (R04726, EC 2.3.1.179, 2.3.1.41). Catalysed by 3-oxoacyl-[acyl-carrier-protein] synthase I: fabB; 3-oxoacyl-[acyl-carrier-protein] synthase II: HB776_05110, HB776_05115, fabF.
22. 3-Oxotetradecanoyl-[acp] => (3R)-3-Hydroxytetradecanoyl-[acyl-carrier protein]. (3R)-3-Hydroxytetradecanoyl-[acyl-carrier protein] + NADP+ <=> 3-Oxotetradecanoyl-[acp] + NADPH + H+ (R04566, EC 1.1.1.100). Catalysed by 3-oxoacyl-[acyl-carrier protein] reductase: HB776_07940, fabG, HB776_13100, HB776_20225, HB776_20230, HB776_20500, HB776_20765, HB776_21655, HB776_25950.
23. (3R)-3-Hydroxytetradecanoyl-[acyl-carrier protein] => trans-Tetradec-2-enoyl-[acp]. (3R)-3-Hydroxytetradecanoyl-[acyl-carrier protein] <=> trans-Tetradec-2-enoyl-[acp] + H2O (R04568, EC 4.2.1.59). Catalysed by 3-hydroxyacyl-[acyl-carrier protein] dehydratase / trans-2-decenoyl-[acyl-carrier protein] isomerase: fabA; 3-hydroxyacyl-[acyl-carrier-protein] dehydratase: HB776_05120, fabZ.
24. trans-Tetradec-2-enoyl-[acp] => Tetradecanoyl-[acp]. Tetradecanoyl-[acp] + NAD+ <=> trans-Tetradec-2-enoyl-[acp] + NADH + H+ (R04966, EC 1.3.1.9). Catalysed by enoyl-[acyl-carrier protein] reductase I: fabI. Alternatively: Tetradecanoyl-[acp] + NADP+ <=> trans-Tetradec-2-enoyl-[acp] + NADPH + H+ (R04967, EC 1.3.1.10). Catalysed by enoyl-[acyl-carrier protein] reductase I: fabI.
25. Tetradecanoyl-[acp] + Malonyl-[acyl-carrier protein] => 3-Oxohexadecanoyl-[acp]. Tetradecanoyl-[acp] + Malonyl-[acyl-carrier protein] <=> 3-Oxohexadecanoyl-[acp] + CO2 + Acyl-carrier protein (R04968, EC 2.3.1.179, 2.3.1.41). Catalysed by 3-oxoacyl-[acyl-carrier-protein] synthase I: fabB; 3-oxoacyl-[acyl-carrier-protein] synthase II: HB776_05110, HB776_05115, fabF.
26. 3-Oxohexadecanoyl-[acp] => (3R)-3-Hydroxypalmitoyl-[acyl-carrier protein]. (3R)-3-Hydroxypalmitoyl-[acyl-carrier protein] + NADP+ <=> 3-Oxohexadecanoyl-[acp] + NADPH + H+ (R04543, EC 1.1.1.100). Catalysed by 3-oxoacyl-[acyl-carrier protein] reductase: HB776_07940, fabG, HB776_13100, HB776_20225, HB776_20230, HB776_20500, HB776_20765, HB776_21655, HB776_25950.
27. (3R)-3-Hydroxypalmitoyl-[acyl-carrier protein] => trans-Hexadec-2-enoyl-[acp]. (3R)-3-Hydroxypalmitoyl-[acyl-carrier protein] <=> trans-Hexadec-2-enoyl-[acp] + H2O (R04544, EC 4.2.1.59). Catalysed by 3-hydroxyacyl-[acyl-carrier protein] dehydratase / trans-2-decenoyl-[acyl-carrier protein] isomerase: fabA; 3-hydroxyacyl-[acyl-carrier-protein] dehydratase: HB776_05120, fabZ.
28. trans-Hexadec-2-enoyl-[acp] => Hexadecanoyl-[acp]. Hexadecanoyl-[acp] + NAD+ <=> trans-Hexadec-2-enoyl-[acp] + NADH + H+ (R04969, EC 1.3.1.9). Catalysed by enoyl-[acyl-carrier protein] reductase I: fabI. Alternatively: Hexadecanoyl-[acp] + NADP+ <=> trans-Hexadec-2-enoyl-[acp] + NADPH + H+ (R04970, EC 1.3.1.10). Catalysed by enoyl-[acyl-carrier protein] reductase I: fabI.

beta-Oxidation (module M00087, complete in this genome):
1. Palmitoyl-CoA => trans-Hexadec-2-enoyl-CoA. Palmitoyl-CoA + FAD <=> trans-Hexadec-2-enoyl-CoA + FADH2 (R01279, EC 1.3.8.7, 1.3.99.-). Catalysed by acyl-CoA dehydrogenase: HB776_00510, HB776_05365, HB776_12055, HB776_15065, HB776_18220, HB776_21520, HB776_28750; acyl-CoA dehydrogenase: HB776_27905.
2. trans-Hexadec-2-enoyl-CoA <=> (S)-3-Hydroxyhexadecanoyl-CoA. (S)-3-Hydroxyhexadecanoyl-CoA <=> trans-Hexadec-2-enoyl-CoA + H2O (R04738, EC 4.2.1.17). Catalysed by enoyl-CoA hydratase: HB776_04080; 3-hydroxyacyl-CoA dehydrogenase / enoyl-CoA hydratase / 3-hydroxybutyryl-CoA epimerase: HB776_26505, HB776_27915.
3. (S)-3-Hydroxyhexadecanoyl-CoA <=> 3-Oxopalmitoyl-CoA. (S)-3-Hydroxyhexadecanoyl-CoA + NAD+ <=> 3-Oxopalmitoyl-CoA + NADH + H+ (R04737, EC 1.1.1.35). Catalysed by 3-hydroxyacyl-CoA dehydrogenase / enoyl-CoA hydratase / 3-hydroxybutyryl-CoA epimerase: HB776_26505, HB776_27915; 3-hydroxyacyl-CoA dehydrogenase: HB776_30700.
4. 3-Oxopalmitoyl-CoA <=> Tetradecanoyl-CoA + Acetyl-CoA. Tetradecanoyl-CoA + Acetyl-CoA <=> CoA + 3-Oxopalmitoyl-CoA (R03991, EC 2.3.1.16). Catalysed by acetyl-CoA acyltransferase: HB776_09600, HB776_16170, HB776_30710.
5. Tetradecanoyl-CoA => trans-Tetradec-2-enoyl-CoA. Tetradecanoyl-CoA + FAD <=> trans-Tetradec-2-enoyl-CoA + FADH2 (R03990, EC 1.3.8.7, 1.3.99.-). Catalysed by acyl-CoA dehydrogenase: HB776_00510, HB776_05365, HB776_12055, HB776_15065, HB776_18220, HB776_21520, HB776_28750; acyl-CoA dehydrogenase: HB776_27905.
6. trans-Tetradec-2-enoyl-CoA <=> (S)-3-Hydroxytetradecanoyl-CoA. (S)-3-Hydroxytetradecanoyl-CoA <=> trans-Tetradec-2-enoyl-CoA + H2O (R04740, EC 4.2.1.17). Catalysed by enoyl-CoA hydratase: HB776_04080; 3-hydroxyacyl-CoA dehydrogenase / enoyl-CoA hydratase / 3-hydroxybutyryl-CoA epimerase: HB776_26505, HB776_27915.
7. (S)-3-Hydroxytetradecanoyl-CoA <=> 3-Oxotetradecanoyl-CoA. (S)-3-Hydroxytetradecanoyl-CoA + NAD+ <=> 3-Oxotetradecanoyl-CoA + NADH (R04739, EC 1.1.1.35). Catalysed by 3-hydroxyacyl-CoA dehydrogenase / enoyl-CoA hydratase / 3-hydroxybutyryl-CoA epimerase: HB776_26505, HB776_27915; 3-hydroxyacyl-CoA dehydrogenase: HB776_30700.
8. 3-Oxotetradecanoyl-CoA <=> Lauroyl-CoA + Acetyl-CoA. Lauroyl-CoA + Acetyl-CoA <=> CoA + 3-Oxotetradecanoyl-CoA (R03858, EC 2.3.1.16). Catalysed by acetyl-CoA acyltransferase: HB776_09600, HB776_16170, HB776_30710.
9. Lauroyl-CoA => 2-trans-Dodecenoyl-CoA. Lauroyl-CoA + FAD <=> 2-trans-Dodecenoyl-CoA + FADH2 (R03857, EC 1.3.8.7, 1.3.99.-). Catalysed by acyl-CoA dehydrogenase: HB776_00510, HB776_05365, HB776_12055, HB776_15065, HB776_18220, HB776_21520, HB776_28750; acyl-CoA dehydrogenase: HB776_27905.
10. 2-trans-Dodecenoyl-CoA <=> (S)-3-Hydroxydodecanoyl-CoA. (S)-3-Hydroxydodecanoyl-CoA <=> 2-trans-Dodecenoyl-CoA + H2O (R04170, EC 4.2.1.17). Catalysed by enoyl-CoA hydratase: HB776_04080; 3-hydroxyacyl-CoA dehydrogenase / enoyl-CoA hydratase / 3-hydroxybutyryl-CoA epimerase: HB776_26505, HB776_27915.
11. (S)-3-Hydroxydodecanoyl-CoA <=> 3-Oxododecanoyl-CoA. (S)-3-Hydroxydodecanoyl-CoA + NAD+ <=> 3-Oxododecanoyl-CoA + NADH + H+ (R04741, EC 1.1.1.35). Catalysed by 3-hydroxyacyl-CoA dehydrogenase / enoyl-CoA hydratase / 3-hydroxybutyryl-CoA epimerase: HB776_26505, HB776_27915; 3-hydroxyacyl-CoA dehydrogenase: HB776_30700.
12. 3-Oxododecanoyl-CoA <=> Decanoyl-CoA + Acetyl-CoA. Decanoyl-CoA + Acetyl-CoA <=> CoA + 3-Oxododecanoyl-CoA (R04742, EC 2.3.1.16). Catalysed by acetyl-CoA acyltransferase: HB776_09600, HB776_16170, HB776_30710.
13. Decanoyl-CoA => trans-Dec-2-enoyl-CoA. Decanoyl-CoA + FAD <=> trans-Dec-2-enoyl-CoA + FADH2 (R04754, EC 1.3.8.7, 1.3.99.-). Catalysed by acyl-CoA dehydrogenase: HB776_00510, HB776_05365, HB776_12055, HB776_15065, HB776_18220, HB776_21520, HB776_28750; acyl-CoA dehydrogenase: HB776_27905.
14. trans-Dec-2-enoyl-CoA <=> (S)-Hydroxydecanoyl-CoA. (S)-Hydroxydecanoyl-CoA <=> trans-Dec-2-enoyl-CoA + H2O (R04744, EC 4.2.1.17). Catalysed by enoyl-CoA hydratase: HB776_04080; 3-hydroxyacyl-CoA dehydrogenase / enoyl-CoA hydratase / 3-hydroxybutyryl-CoA epimerase: HB776_26505, HB776_27915.
15. (S)-Hydroxydecanoyl-CoA <=> 3-Oxodecanoyl-CoA. (S)-Hydroxydecanoyl-CoA + NAD+ <=> 3-Oxodecanoyl-CoA + NADH + H+ (R04743, EC 1.1.1.35). Catalysed by 3-hydroxyacyl-CoA dehydrogenase: HB776_30700.
16. 3-Oxodecanoyl-CoA <=> Octanoyl-CoA + Acetyl-CoA. Octanoyl-CoA + Acetyl-CoA <=> CoA + 3-Oxodecanoyl-CoA (R03778, EC 2.3.1.16). Catalysed by acetyl-CoA acyltransferase: HB776_09600, HB776_16170, HB776_30710.
17. Octanoyl-CoA => trans-Oct-2-enoyl-CoA. Octanoyl-CoA + FAD <=> trans-Oct-2-enoyl-CoA + FADH2 (R03777, EC 1.3.8.7, 1.3.99.-). Catalysed by acyl-CoA dehydrogenase: HB776_00510, HB776_05365, HB776_12055, HB776_15065, HB776_18220, HB776_21520, HB776_28750; acyl-CoA dehydrogenase: HB776_27905.
18. trans-Oct-2-enoyl-CoA <=> (S)-3-Hydroxyoctanoyl-CoA. (S)-3-Hydroxyoctanoyl-CoA <=> trans-Oct-2-enoyl-CoA + H2O (R04746, EC 4.2.1.17). Catalysed by enoyl-CoA hydratase: HB776_04080; 3-hydroxyacyl-CoA dehydrogenase / enoyl-CoA hydratase / 3-hydroxybutyryl-CoA epimerase: HB776_26505, HB776_27915.
19. (S)-3-Hydroxyoctanoyl-CoA <=> 3-Oxooctanoyl-CoA. (S)-3-Hydroxyoctanoyl-CoA + NAD+ <=> 3-Oxooctanoyl-CoA + NADH + H+ (R04745, EC 1.1.1.35). Catalysed by 3-hydroxyacyl-CoA dehydrogenase / enoyl-CoA hydratase / 3-hydroxybutyryl-CoA epimerase: HB776_26505, HB776_27915; 3-hydroxyacyl-CoA dehydrogenase: HB776_30700.
20. 3-Oxooctanoyl-CoA <=> Hexanoyl-CoA + Acetyl-CoA. Hexanoyl-CoA + Acetyl-CoA <=> CoA + 3-Oxooctanoyl-CoA (R04747, EC 2.3.1.16). Catalysed by acetyl-CoA acyltransferase: HB776_09600, HB776_16170, HB776_30710.
21. Hexanoyl-CoA => trans-Hex-2-enoyl-CoA. Hexanoyl-CoA + FAD <=> trans-Hex-2-enoyl-CoA + FADH2 (R04751, EC 1.3.8.7, 1.3.99.-). Catalysed by acyl-CoA dehydrogenase: HB776_00510, HB776_05365, HB776_12055, HB776_15065, HB776_18220, HB776_21520, HB776_28750; acyl-CoA dehydrogenase: HB776_27905.
22. trans-Hex-2-enoyl-CoA <=> (S)-Hydroxyhexanoyl-CoA. (S)-Hydroxyhexanoyl-CoA <=> trans-Hex-2-enoyl-CoA + H2O (R04749, EC 4.2.1.17). Catalysed by enoyl-CoA hydratase: HB776_04080; 3-hydroxyacyl-CoA dehydrogenase / enoyl-CoA hydratase / 3-hydroxybutyryl-CoA epimerase: HB776_26505, HB776_27915.
23. (S)-Hydroxyhexanoyl-CoA <=> 3-Oxohexanoyl-CoA. (S)-Hydroxyhexanoyl-CoA + NAD+ <=> 3-Oxohexanoyl-CoA + NADH + H+ (R04748, EC 1.1.1.35). Catalysed by 3-hydroxyacyl-CoA dehydrogenase / enoyl-CoA hydratase / 3-hydroxybutyryl-CoA epimerase: HB776_26505, HB776_27915; 3-hydroxyacyl-CoA dehydrogenase: HB776_30700.
24. 3-Oxohexanoyl-CoA <=> Butanoyl-CoA + Acetyl-CoA. Acetyl-CoA + Butanoyl-CoA <=> CoA + 3-Oxohexanoyl-CoA (R01177, EC 2.3.1.16, 2.3.1.9). Catalysed by acetyl-CoA C-acetyltransferase: HB776_05350, HB776_05730, HB776_06040, HB776_09600, HB776_16170, HB776_26500, HB776_26780, HB776_27745, HB776_27910, HB776_28710, HB776_30710.
25. Butanoyl-CoA <=> Crotonoyl-CoA. Butanoyl-CoA + FAD <=> FADH2 + Crotonoyl-CoA (R01175, EC 1.3.8.7, 1.3.99.-). Catalysed by acyl-CoA dehydrogenase: HB776_00510, HB776_05365, HB776_12055, HB776_15065, HB776_18220, HB776_21520, HB776_28750; acyl-CoA dehydrogenase: HB776_27905.
26. Crotonoyl-CoA <=> (S)-3-Hydroxybutanoyl-CoA. (S)-3-Hydroxybutanoyl-CoA <=> Crotonoyl-CoA + H2O (R03026, EC 4.2.1.17). Catalysed by enoyl-CoA hydratase: HB776_04080; 3-hydroxyacyl-CoA dehydrogenase / enoyl-CoA hydratase / 3-hydroxybutyryl-CoA epimerase: HB776_26505, HB776_27915.
27. (S)-3-Hydroxybutanoyl-CoA <=> Acetoacetyl-CoA. (S)-3-Hydroxybutanoyl-CoA + NAD+ <=> Acetoacetyl-CoA + NADH + H+ (R01975, EC 1.1.1.35). Catalysed by 3-hydroxyacyl-CoA dehydrogenase / enoyl-CoA hydratase / 3-hydroxybutyryl-CoA epimerase: HB776_26505, HB776_27915; 3-hydroxyacyl-CoA dehydrogenase: HB776_30700.
28. Acetoacetyl-CoA <=> Acetyl-CoA. 2 Acetyl-CoA <=> CoA + Acetoacetyl-CoA (R00238, EC 2.3.1.16, 2.3.1.9). Catalysed by acetyl-CoA C-acetyltransferase: HB776_05350, HB776_05730, HB776_06040, HB776_09600, HB776_16170, HB776_26500, HB776_26780, HB776_27745, HB776_27910, HB776_28710, HB776_30710.

Fatty acid biosynthesis, initiation (module M00082, complete in this genome):
1. Acetyl-CoA => Malonyl-CoA. ATP + Acetyl-CoA + HCO3- <=> ADP + Orthophosphate + Malonyl-CoA (R00742, EC 6.4.1.2). Catalysed by acetyl-CoA carboxylase, biotin carboxylase subunit: accC (HB776_09010); acetyl-CoA carboxylase carboxyl transferase subunit alpha: HB776_21695; acetyl-CoA carboxylase carboxyl transferase subunit beta: HB776_24735; acetyl-CoA carboxylase biotin carboxyl carrier protein: accB (HB776_09005).
2. Malonyl-CoA => Malonyl-[acyl-carrier protein]. Malonyl-CoA + Acyl-carrier protein <=> CoA + Malonyl-[acyl-carrier protein] (R01626, EC 2.3.1.39). Catalysed by [acyl-carrier-protein] S-malonyltransferase: fabD (HB776_10330), HB776_17730.
3. From the substrate of step 1: Acetyl-CoA => Acetyl-[acyl-carrier protein]. Reaction R01624. No gene is listed for this step.
4. Acetyl-[acyl-carrier protein] + Malonyl-[acyl-carrier protein] => Acetoacetyl-[acp]. Reaction R04355 (fabB, HB776_05110, HB776_05115, fabF), as in step 1 of module M00083.
- Alternative to steps 3-4: Acetyl-CoA + Malonyl-[acyl-carrier protein] => Acetoacetyl-[acp]. Acetyl-CoA + Malonyl-[acyl-carrier protein] <=> Acetoacetyl-[acp] + CoA + CO2 (R10707, EC 2.3.1.180). Catalysed by 3-oxoacyl-[acyl-carrier-protein] synthase III: HB776_06160.

Further reactions:
- Hexadecanoic acid => Palmitoyl-CoA. ATP + Hexadecanoic acid + CoA <=> AMP + Palmitoyl-CoA + Diphosphate (R01280, EC 6.2.1.3). Catalysed by long-chain-fatty-acid---CoA ligase: HB776_00910, HB776_00980, HB776_03245, HB776_05355, HB776_09620, HB776_14025, HB776_18340, HB776_20030, HB776_21060, pimA (HB776_30705).
- Hexadecanoyl-[acp] => 3-Oxostearoyl-[acp]. Hexadecanoyl-[acp] + Malonyl-[acyl-carrier protein] <=> 3-Oxostearoyl-[acp] + Acyl-carrier protein + CO2 (R07762, EC 2.3.1.179, 2.3.1.41). Catalysed by 3-oxoacyl-[acyl-carrier-protein] synthase I: fabB; 3-oxoacyl-[acyl-carrier-protein] synthase II: HB776_05110, HB776_05115, fabF.
- 3-Oxostearoyl-[acp] => (3R)-3-Hydroxyoctadecanoyl-[acyl-carrier protein]. 3-Oxostearoyl-[acp] + NADPH + H+ <=> (3R)-3-Hydroxyoctadecanoyl-[acyl-carrier protein] + NADP+ (R07763, EC 1.1.1.100). Catalysed by 3-oxoacyl-[acyl-carrier protein] reductase: HB776_07940, fabG, HB776_13100, HB776_20225, HB776_20230, HB776_20500, HB776_20765, HB776_21655, HB776_25950.
- (3R)-3-Hydroxyoctadecanoyl-[acyl-carrier protein] => (2E)-Octadecenoyl-[acp]. (3R)-3-Hydroxyoctadecanoyl-[acyl-carrier protein] <=> (2E)-Octadecenoyl-[acp] + H2O (R07764, EC 2.3.1.-, 4.2.1.-). Catalysed by 3-hydroxyacyl-[acyl-carrier-protein] dehydratase: HB776_05120, fabZ.
- (2E)-Octadecenoyl-[acp] => Octadecanoyl-[acyl-carrier protein]. (2E)-Octadecenoyl-[acp] + NADH + H+ <=> Octadecanoyl-[acyl-carrier protein] + NAD+ (R07765, EC 1.3.1.9). Catalysed by enoyl-[acyl-carrier protein] reductase I: fabI.

Modules complete in this genome:
- beta-Oxidation, acyl-CoA synthesis (M00086)
- Fatty acid biosynthesis, initiation (M00082)
- Fatty acid biosynthesis, elongation (M00083)
- beta-Oxidation (M00087)
